One subsystem of AGORA2 Staphylococcus aureus M0871, a genome-scale metabolic model of Staphylococcus aureus M0871, version 2.01: 10 reactions and 9 genes.

1. 5aizc decarboxylase, EC 4.1.1.21
   5-amino-1-(5-phospho-D-ribosyl)imidazole-4-carboxylate + H+ => 5-amino-1-(5-phospho-D-ribosyl)imidazole + CO2  (cytosol)
   Genes: (B465_RS08545 and B465_RS08550) or B465_RS08550 or B465_RS08545

2. adenosine hydrolase, EC 3.2.2.8
   Adenosine + H2O => Adenine + D-ribose  (cytosol)
   Genes: B465_RS05030

3. Purine-Nucleoside Phosphorylase (Deoxyadenosine), EC 2.4.2.1
   2-deoxyadenosine + phosphate <=> 2-Deoxy-D-ribose 1-phosphate + Adenine  (cytosol)
   Genes: B465_RS04510 or B465_RS14265

4. Purine-Nucleoside Phosphorylase (Deoxyguanosine), EC 2.4.2.1, 2.4.2.4
   Deoxyguanosine + phosphate <=> 2-Deoxy-D-ribose 1-phosphate + Guanine  (cytosol)
   Genes: B465_RS14265 or B465_RS04510

5. Purine-Nucleoside Phosphorylase (Deoxyinosine), EC 2.4.2.1, 2.4.2.4
   Deoxyinosine + phosphate <=> 2-Deoxy-D-ribose 1-phosphate + Hypoxanthine  (cytosol)
   Genes: B465_RS14265 or B465_RS04510

6. Purine-Nucleoside Phosphorylase (Inosine), EC 2.4.2.1, 2.4.2.15
   Inosine + phosphate <=> Hypoxanthine + alpha-D-Ribose 1-phosphate  (cytosol)
   Genes: B465_RS04510 or B465_RS14265

7. Purine-Nucleoside Phosphorylase (Guanosine), EC 2.4.2.1, 2.4.2.15
   Guanosine + phosphate <=> Guanine + alpha-D-Ribose 1-phosphate  (cytosol)
   Genes: B465_RS14265 or B465_RS04510

8. 5-Nucleotidase (IMP), EC 3.1.3.5, 3.1.3.99
   H2O + IMP => Inosine + phosphate  (cytosol)
   Genes: B465_RS17220

9. xanthine phosphoribosyltransferase, EC 2.4.2.22, 2.4.2.8
   5-Phospho-alpha-D-ribose 1-diphosphate + Xanthine => Diphosphate + Xanthosine 5-phosphate  (cytosol)
   Genes: 1213729.3.334.peg

10. Xanthine phosphoribosyltransferase, reversible, EC 2.4.2.22, 2.4.2.8
   Diphosphate + Xanthosine 5-phosphate <=> 5-Phospho-alpha-D-ribose 1-diphosphate + Xanthine  (cytosol)
   Genes: B465_RS06205 or B465_RS05720

Genes: B465_RS08545, B465_RS08550, B465_RS05030, B465_RS17220, B465_RS04510, B465_RS14265, 1213729.3.334.peg, B465_RS06205, B465_RS05720

Subsystem: Purine catabolism